O-Antigen nucleotide sugar biosynthesis - Streptococcus agalactiae SA20
KEGG pathway sags00541
Organism: Streptococcus agalactiae SA20 (Prokaryotes > Bacteria > Bacilli > Streptococcus)
Derived from the reference map by orthology, which does not show that the pathway is active here.
Class: Metabolism > Glycan biosynthesis and metabolism

dTDP-L-Rha biosynthesis, Glc-1P => dTDP-L-Rha (module M00793, complete in this genome):
1) D-Glucose 1-phosphate => dTDP-glucose. dTTP + D-Glucose 1-phosphate <=> Diphosphate + dTDP-glucose (R02328, EC 2.7.7.24). Catalysed by glucose-1-phosphate thymidylyltransferase: rmlA (SaSA20_1019).
2) dTDP-glucose => dTDP-4-oxo-6-deoxy-D-glucose. dTDP-glucose <=> dTDP-4-oxo-6-deoxy-D-glucose + H2O (R06513, EC 4.2.1.46). Catalysed by dTDP-glucose 4,6-dehydratase: rmlB (SaSA20_1017).
3) dTDP-4-oxo-6-deoxy-D-glucose <=> dTDP-4-dehydro-beta-L-rhamnose (R06514, EC 5.1.3.13). Catalysed by dTDP-4-dehydrorhamnose 3,5-epimerase: rmlC (SaSA20_1018).
4) dTDP-4-dehydro-beta-L-rhamnose => dTDP-L-rhamnose. dTDP-L-rhamnose + NADP+ <=> dTDP-4-dehydro-beta-L-rhamnose + NADPH + H+ (R02777, EC 1.1.1.133). Catalysed by dTDP-4-dehydrorhamnose reductase: rfbD (SaSA20_1166).

CMP-Neu5Ac biosynthesis, bacteria, UDP-GlcNAc => CMP-Neu5Ac (module M00922, complete in this genome):
1) UDP-N-acetyl-alpha-D-glucosamine => N-Acetyl-D-mannosamine. UDP-N-acetyl-alpha-D-glucosamine + H2O <=> N-Acetyl-D-mannosamine + UDP (R00414, EC 3.2.1.183). Catalysed by UDP-N-acetylglucosamine 2-epimerase (hydrolysing): neuC (SaSA20_0982).
2) N-Acetyl-D-mannosamine => N-Acetylneuraminate. N-Acetylneuraminate + Orthophosphate <=> N-Acetyl-D-mannosamine + Phosphoenolpyruvate + H2O (R01804, EC 2.5.1.56). Catalysed by N-acetylneuraminate synthase: neuB (SaSA20_0983).
3) N-Acetylneuraminate <=> CMP-N-acetylneuraminate. CTP + N-Acetylneuraminate <=> Diphosphate + CMP-N-acetylneuraminate (R01117, EC 2.7.7.43). Catalysed by N-acylneuraminate cytidylyltransferase: neuA (SaSA20_0980).

Further reactions:
  N-Acetyl-D-mannosamine 6-phosphate <=> N-Acetylneuraminate 9-phosphate. N-Acetylneuraminate 9-phosphate + Orthophosphate <=> N-Acetyl-D-mannosamine 6-phosphate + Phosphoenolpyruvate + H2O (R04435, EC 2.5.1.56). Catalysed by N-acetylneuraminate synthase: neuB.
  N-Glycoloyl-neuraminate <=> CMP-N-glycoloylneuraminate. CTP + N-Glycoloyl-neuraminate <=> Diphosphate + CMP-N-glycoloylneuraminate (R04215, EC 2.7.7.43). Catalysed by N-acylneuraminate cytidylyltransferase: neuA.
  D-Glucose 1-phosphate <=> UDP-glucose. UTP + D-Glucose 1-phosphate <=> Diphosphate + UDP-glucose (R00289, EC 2.7.7.9). Catalysed by UTP--glucose-1-phosphate uridylyltransferase: galU (SaSA20_0372).
  N-Acetyl-alpha-D-glucosamine 1-phosphate => UDP-N-acetyl-alpha-D-glucosamine. UTP + N-Acetyl-alpha-D-glucosamine 1-phosphate <=> Diphosphate + UDP-N-acetyl-alpha-D-glucosamine (R00416, EC 2.7.7.23). Catalysed by bifunctional UDP-N-acetylglucosamine pyrophosphorylase / glucosamine-1-phosphate N-acetyltransferase: glmU (SaSA20_1264).

Other genes on the map:
  galE_1 (SaSA20_0418): UDP-glucose 4-epimerase [K01784; EC 5.1.3.2]
  galE_2 (SaSA20_1579): UDP-glucose 4-epimerase [K01784; EC 5.1.3.2]
  SaSA20_1401: Mannose-6-phosphate isomerase [K01809; EC 5.3.1.8]

Modules complete in this genome:
  dTDP-L-Rha biosynthesis, Glc-1P => dTDP-L-Rha (M00793)
  CMP-Neu5Ac biosynthesis, bacteria, UDP-GlcNAc => CMP-Neu5Ac (M00922)
